AGORA2 Escherichia coli EC1847: genome-scale metabolic model of Escherichia coli EC1847 (version 2.01)
AGORA2 reconstructs the metabolism of human-associated microbes: drafts from KBase/ModelSEED refined with the DEMETER pipeline (Heinken et al. 2023, PMID 36658342).

The model has 3581 reactions, 3131 metabolites and 1378 genes. Metabolites by compartment: cytosol 2021, extracellular space 555, periplasm 555.

Subsystems (reactions, genes):
- Transport, periplasmatic: 1139, 0
- Exchange/demand reaction: 575, 118
- Glycerophospholipid metabolism: 205, 76
- Drug metabolism: 184, 5
- Fatty acid synthesis: 132, 13
- Nucleotide interconversion: 86, 72
- Arginine and proline metabolism: 45, 73
- Cell wall biosynthesis: 39, 36
- Reactions with no subsystem: 39, 21
- Glycolysis/gluconeogenesis: 38, 63
- Xenobiotics metabolism: 37, 40
- Pyruvate metabolism: 34, 65
- Phenylalanine metabolism: 33, 36
- Fructose and mannose metabolism: 33, 58
- Valine, leucine, and isoleucine metabolism: 32, 35
- Methionine and cysteine metabolism: 30, 42
- Lipopolysaccharide biosynthesis: 30, 33
- Folate metabolism: 29, 32
- Ubiquinone and other terpenoid-quinone biosynthesis: 28, 18
- Pentose phosphate pathway: 27, 36
- Pentose and glucuronate interconversions: 27, 43
- Starch and sucrose metabolism: 27, 28
- Citric acid cycle: 24, 36
- Flavonoid, isoflavonoid, and polyphenol metabolism: 24, 21
- Pyrimidine synthesis: 23, 22
- Lysine metabolism: 21, 22
- Fatty acid oxidation: 21, 21
- Vitamin B12 metabolism: 21, 16
- Glycine, serine, alanine, and threonine metabolism: 21, 32
- NAD metabolism: 20, 26
- Terpenoid backbone biosynthesis: 20, 17
- Biotin metabolism: 19, 13
- Propanoate metabolism: 18, 32
- Tryptophan metabolism: 18, 25
- Aminosugar metabolism: 18, 29
- Peptide metabolism: 18, 11
- Purine catabolism: 17, 25
- Histidine metabolism: 17, 21
- Pyrimidine catabolism: 16, 18
- Glyoxylate and dicarboxylate metabolism: 16, 34
- Miscellaneous: 16, 31
- Vitamin B6 metabolism: 15, 21
- Vitamin B2 metabolism: 15, 20
- Thiamine metabolism: 15, 22
- Galactose metabolism: 15, 21
- Alanine and aspartate metabolism: 14, 19
- CoA synthesis: 13, 12
- Purine synthesis: 13, 13
- Sphingolipid metabolism: 13, 8
- Glutathione metabolism: 12, 24
- Glutamate metabolism: 12, 21
- Sulfur metabolism: 12, 21
- Inositol phosphate metabolism: 11, 10
- Tyrosine metabolism: 9, 15
- Urea cycle: 9, 19
- Heme synthesis: 9, 11
- Ascorbate and aldarate metabolism: 8, 13
- Butanoate metabolism: 8, 7
- Beta-alanine metabolism: 8, 18
- N-glycan degradation: 8, 9
- Nitrogen metabolism: 7, 6
- Bile acid metabolism: 6, 2
- Plant polysaccharide degradation: 6, 5
- Nucleotide sugar metabolism: 6, 10
- Others: 6, 8
- Methane metabolism: 5, 6
- Cholesterol metabolism: 5, 6
- O-glycan degradation: 5, 3
- Naphthalene degradation: 5, 3
- Unassigned: 5, 8
- Aminobenzoate degradation: 4, 7
- Nucleotide salvage pathway: 4, 6
- Phenylpropanoid biosynthesis: 4, 2
- Squalene and cholesterol synthesis: 4, 7
- Geraniol degradation: 4, 8
- Vitamin A metabolism: 4, 9
- Fluorobenzoate degradation: 3, 1
- Benzoate degradation: 3, 2
- Tetrahydrobiopterin metabolism: 3, 2
- Primary amine metabolism: 3, 4
- Fatty acid biosynthesis: 3, 2
- Taurine and hypotaurine metabolism: 3, 7
- ROS detoxification: 3, 12
- Polycyclic aromatic hydrocarbon degradation: 2, 1
- Zeatin biosynthesis: 2, 2
- Toluene degradation: 2, 3
- Atrazine degradation: 2, 2
- Oxidative phosphorylation: 2, 3
- Steroid metabolism: 2, 4
- Biosynthesis of siderophore group nonribosomal peptides: 2, 3
- Polyketide sugar unit biosynthesis: 2, 2
- Diterpenoid biosynthesis: 2, 1
- tRNA Charging: 2, 3
- Bile acid synthesis: 2, 7
- Histone phosphorylation: 2, 5
- Limonene and pinene degradation: 2, 2
- CoA catabolism: 2, 3
- Isoquinoline alkaloid biosynthesis: 2, 3
- Selenoamino acid metabolism: 2, 4
- Carbon fixation pathways in prokaryotes: 1, 4
- Glycine, serine and threonine metabolism: 1, 1
- Transport, extracellular: 1, 0
- C5-branched dibasic acid metabolism: 1, 2
- Nicotine degradation: 1, 1
- Heparan sulfate degradation: 1, 2
- Glycosphingolipid metabolism: 1, 2
- Arachidonic acid metabolism: 1, 2
- D-Arginine and D-ornithine metabolism: 1, 2
- Cyanoamino acid metabolism: 1, 2
- Lipoate metabolism: 1, 1
- Carbon fixation in photosynthetic organisms: 1, 1